# Cationic antimicrobial peptide (CAMP) resistance - Granulibacter bethesdensis CGDNIH4
KEGG pathway gbs01503
Organism: Granulibacter bethesdensis CGDNIH4 (Prokaryotes > Bacteria > Alphaproteobacteria > Granulibacter)
The steps and any description are KEGG's general ones. This genome's genes are matched to them by orthology.
Class: Human Diseases > Drug resistance: antimicrobial

Cationic antimicrobial peptides (CAMPs) play an important role in host defense against microbial infection and are key components of the innate immune response. These are found among all classes of life ranging from prokaryotes to humans. In addition to the natural peptides, thousands of synthetic variants have been produced. CAMPs weaken the integrity of the bacterial inner and outer membranes and subsequently kill bacterial cells. On the other hand, bacteria have developed a number of mechanisms against CAMPs. These resistance mechanisms include decreased affinity to CAMPs by substitution of anionic cell surface constituents with cationic molecules; biosynthesis and crosslinking of cell envelope components; external trapping mechanisms that bind or neutralize the CAMPs by direct secretion of proteins, or the release of CAMPs binding molecules from the host cell surface; membrane efflux pumps; and production of peptidases.

Interactions and regulation (reference wiring, genes placed by orthology)
* GbCGDNIH4_0230 [acrA]/GbCGDNIH4_0672 [acrA] binds GbCGDNIH4_0231 [acrB]/GbCGDNIH4_0671 [acrB].
* The complex of GbCGDNIH4_0230 [acrA]/GbCGDNIH4_0672 [acrA] + GbCGDNIH4_0231 [acrB]/GbCGDNIH4_0671 [acrB] binds GbCGDNIH4_0932 [tolC].
* GbCGDNIH4_0944 [lpxA] activates KDO2-lipid A.

Genes
* GbCGDNIH4_0282: N-acetylmuramoyl-L-alanine amidase [K01448; EC 3.5.1.28]
* GbCGDNIH4_0147: Endopeptidase degP [K04771; EC 3.4.21.107]
* GbCGDNIH4_0382: Endopeptidase degP [K04771; EC 3.4.21.107]
* GbCGDNIH4_1490: Endopeptidase degP [K04771; EC 3.4.21.107]
* GbCGDNIH4_1905: PDZ domain family protein [K04771; EC 3.4.21.107]
* GbCGDNIH4_0230: Acriflavin resistance periplasmic protein [K03585]
* GbCGDNIH4_0672: Acriflavin resistance periplasmic protein [K03585]
* GbCGDNIH4_0231: Acriflavin resistance plasma membrane protein [K18138]
* GbCGDNIH4_0671: Acriflavin resistance plasma membrane protein [K18138]
* GbCGDNIH4_0932: Type I secretion outer membrane protein [K12340]
* GbCGDNIH4_0944: Acyl-[acyl-carrier-protein]--UDP-N-acetylglucosamine O-acyltransferase [K00677; EC 2.3.1.129]
